One subsystem of 520.1019 (emmamglass/ProbioticsAndWomensHealth), a genome-scale metabolic model of Bordetella pertussis: 75 reactions and 98 genes.
The model file names no subsystems; reactions are grouped by the subsystem or pathway that their identifiers have in BiGG, VMH, KEGG or MetaCyc, so a group may be only a fragment of its pathway.
The model names genes by KEGG entries, such as mee:DA075_27050. These are probably homologs, not this organism's own genes.

1. Sulfate Adenylyltransferase, EC 2.7.7.4
   APS + PPi => Sulfate + ATP  (cytosol)
   Genes: mee:DA075_27050 or anc:GBB76_10480 or sno:Snov_3279 or brr:C1N80_09495 or hoh:Hoch_6447 or rpa:RPA0753 or nio:NITINOP_1277 or bbm:BN115_3235 or bpe:BP0970A or pmob:HG718_01310

2. Adenylate Cyclase, Nucleus, EC 4.6.1.1
   ATP => cAMP + PPi + H+  (cytosol)
   Genes: len:LEP3755_10520 or noh:G5V57_07620 or dfe:Dfer_0962 or beba:BWI17_07395 or rrs:RoseRS_2694 or sulr:B649_05835 or oac:Oscil6304_5106 or rmb:K529_010310 or rgl:CS053_11390 or dwd:DSCW_13720 or bww:bwei_5707 or rhi:NGR_c35920 or rhz:RHPLAN_22740 or rpon:G3256_03585 or bof:FQV39_14950 or rhl:LPU83_pLPU83d0820 or msl:Msil_1887 or lfs:HFV01_24045 or niy:FQ775_12095

3. Adenosine 3',5'-Phosphate 5'-Nucleotidohydrolase, Nucleus, EC 3.1.4.17, 3.1.4.53
   H2O + cAMP => AMP + H+  (cytosol)
   Genes: bpe:BP0123 or rxy:Rxyl_0980 or hse:Hsero_0309 or bpe:BP3747

4. Guanylate Cyclase, Nucleus, EC 4.6.1.1, 4.6.1.2
   GTP => cGMP + PPi + H+  (cytosol)
   Genes: len:LEP3755_10520 or noh:G5V57_07620 or dfe:Dfer_0962 or beba:BWI17_07395 or rrs:RoseRS_2694 or sulr:B649_05835 or oac:Oscil6304_5106 or rmb:K529_010310 or rgl:CS053_11390 or dwd:DSCW_13720 or bww:bwei_5707 or rhi:NGR_c35920 or rhz:RHPLAN_22740 or rpon:G3256_03585 or bof:FQV39_14950 or rhl:LPU83_pLPU83d0820 or msl:Msil_1887 or lfs:HFV01_24045 or niy:FQ775_12095

5. Guanosine 3',5'-Cyclic Phosphate 5'-Nucleotidohydrolase, Nucleus, EC 3.1.4.17, 3.1.4.35
   H2O + cGMP <=> H+ + GMP  (cytosol)
   Genes: hse:Hsero_0309

6. 5'-AMP nucleotidase, EC 3.1.3.5
   H2O + GMP <=> Guanosine + Phosphate  (cytosol)
   Genes: bih:BIP78_1623 or bpe:BP1719 or nmk:CHR53_23625 or bpe:BP0294 or hip:CGSHiEE_04680

7. Guanylate Kinase, EC 2.7.4.8
   ATP + H+ + GMP <=> ADP + GDP  (cytosol)
   Genes: bpar:BN117_2705

8. Allantoinase, EC 3.5.2.5
   (S)-(+)-allantoin + H2O => Allantoate + H+  (cytosol)
   Genes: chel:AL346_02100 or bpc:BPTD_2845

9. 5'-Nucleotidase, EC 3.1.3.5
   H2O + AMP => Phosphate + Adenosine  (cytosol)
   Genes: bih:BIP78_1623 or bpe:BP1719 or nmk:CHR53_23625 or bpe:BP0294 or hip:CGSHiEE_04680

10. ADENOSINE-KINASE-RXN, EC 2.7.1.20, 2.7.1.74
   Adenosine + ATP => ADP + AMP + H+  (cytosol)
   Genes: bpe:BP2993

11. 2'-Deoxyadenosine 5'-monophosphate phosphohydrolase, EC 3.1.3.5
   dAMP + H2O => Deoxyadenosine + Phosphate  (cytosol)
   Genes: bih:BIP78_1623 or bpe:BP1719 or nmk:CHR53_23625 or bpe:BP0294 or hip:CGSHiEE_04680

12. 2'-Deoxyguanosine 5'-diphosphate:oxidized-thioredoxin, EC 1.17.4.1
   GDP + trdrd <=> dGDP + H2O + trdox  (cytosol)
   Genes: bpe:BP2983 or bpe:BP2984

13. Dgdp Phosphotransferase, EC 2.7.4.6
   ATP + dGDP <=> dGTP + ADP  (cytosol)
   Genes: bpe:BP2202

14. 2'-Deoxyguanosine 5'-triphosphate diphosphohydrolase, EC 3.6.1.-, 3.6.1.19
   H2O + dGTP => PPi + 2 H+ + dGMP  (cytosol)
   Genes: gct:GC56T3_0826 or bbr:BB2956

15. 2'-Deoxyguanosine 5'-monophosphate phosphohydrolase, EC 3.1.3.5
   dGMP + H2O => Deoxyguanosine + Phosphate  (cytosol)
   Genes: bih:BIP78_1623 or bpe:BP1719 or nmk:CHR53_23625 or bpe:BP0294 or hip:CGSHiEE_04680

16. dGTP triphosphohydrolase, EC 3.1.5.1
   H2O + dGTP <=> Deoxyguanosine + H+ + Triphosphate  (cytosol)
   Genes: bpe:BP3658

17. Dgmp Phosphotransferase, EC 2.7.4.12, 2.7.4.8
   ATP + H+ + dGMP <=> ADP + dGDP  (cytosol)
   Genes: bpar:BN117_2705

18. dATP:pyruvate O2-phosphotransferase, EC 2.7.1.40
   Phosphoenolpyruvate + H+ + dGDP <=> Pyruvate + dGTP  (cytosol)
   Genes: bpe:BP3333

19. GTP:pyruvate 2-O-phosphotransferase, EC 2.7.1.40
   GDP + Phosphoenolpyruvate + H+ <=> Pyruvate + GTP  (cytosol)
   Genes: bpe:BP3333

20. dATP:pyruvate 2-O-phosphotransferase, EC 2.7.1.40
   Phosphoenolpyruvate + H+ + dADP <=> Pyruvate + dATP  (cytosol)
   Genes: bpe:BP3333

21. Dadp Phosphotransferase, EC 2.7.4.6
   ATP + dADP <=> dATP + ADP  (cytosol)
   Genes: bpe:BP2202

22. 2'-Deoxyadenosine 5'-diphosphate:oxidized-thioredoxin, EC 1.17.4.1
   ADP + trdrd <=> dADP + H2O + trdox  (cytosol)
   Genes: bpe:BP2983 or bpe:BP2984

23. Atp:Damp Phosphotransferase, EC 2.7.4.11, 2.7.4.3
   ATP + H+ + dAMP <=> ADP + dADP  (cytosol)
   Genes: bpe:BP2769

24. 3.6.4.9-RXN, EC 3.6.1.15, 3.6.1.3, 3.6.1.5
   H2O + ATP => ADP + Phosphate + H+  (cytosol)
   Genes: rsl:RPSI07_2091 or bpe:BP2860 or masw:AM586_11890 or gps:C427_1952 or sth:STH2616 or saci:Sinac_7086 or prv:G7070_10030

25. Adenylylsulfate Kinase, EC 2.7.1.25
   ATP + APS <=> 3-phosphoadenylylsulfate + ADP + H+  (cytosol)
   Genes: anc:GBB76_10480 or sno:Snov_3279 or hoh:Hoch_6447 or rpa:RPA0753 or nio:NITINOP_1277 or pmob:HG718_01310

26. Diphosphate 5-Phospho-Alpha-D-Ribosyltransferase, EC 2.4.2.22, 2.4.2.7, 2.4.2.8
   Guanine + PRPP => PPi + H+ + GMP  (cytosol)
   Genes: bpar:BN117_4094 or syf:Synpcc7942_2454 or rht:NT26_1525

27. 1-(5'-Phosphoribosyl)-5-Amino-4-Imidazolecarboxamide:Pyrophosphate Phosphoribosyltransferase, EC 2.4.2.7
   5-Amino-4-imidazolecarboxyamide + PRPP => AICAR + PPi + H+  (cytosol)
   Genes: bpar:BN117_4094 or syf:Synpcc7942_2454

28. 6-N-(1,2-Dicarboxyethyl)Amp Amp-Lyase, EC 4.3.2.2
   SAICAR <=> Fumarate + AICAR  (cytosol)
   Genes: bpar:BN117_1832 or bhm:D558_2621

29. 6-N-(1,2-dicarboxyethyl)AMP AMP-lyase, EC 4.3.2.2
   Adenylosuccinate <=> AMP + Fumarate  (cytosol)
   Genes: bpar:BN117_1832 or bhm:D558_2621

30. 10-Formyltetrahydrofolate:5'-phosphoribosyl-5-amino-4-, EC 2.1.2.3
   10-Formyltetrahydrofolate + AICAR <=> FAICAR + Tetrahydrofolate  (cytosol)
   Genes: bpe:BP3416

31. Phosphoribosylglycinamide Formyltransferase, EC 2.1.2.2
   10-Formyltetrahydrofolate + GAR <=> H+ + Tetrahydrofolate + N-Formyl-GAR  (cytosol)
   Genes: bpe:BP0702 or bper:BN118_1617

32. Phosphoribosylformylglycinamidine Synthase, EC 6.3.5.3
   N-Formyl-GAR + H2O + ATP + L-Glutamine => 5'-Phosphoribosylformylglycinamidine + ADP + Phosphate + L-Glutamate + H+  (cytosol)
   Genes: bpe:BP2668

33. Phosphoribosylformylglycinamidine Cyclo-Ligase, EC 6.3.3.1
   ATP + 5'-Phosphoribosylformylglycinamidine <=> AIR + ADP + Phosphate + H+  (cytosol)
   Genes: bpe:BP0242

34. 5-Amino-1-(5-Phospho-D-Ribosyl)Imidazole:Carbon-Dioxide Ligase (Adp-Forming), EC 6.3.4.18
   ATP + H2CO3 + AIR => 5-phosphoribosyl-5-carboxyaminoimidazole + ADP + Phosphate + 2 H+  (cytosol)
   Genes: bpe:BP1527

35. IMP 1,2-hydrolase (decyclizing), EC 2.1.2.3, 3.5.4.10
   FAICAR => H2O + IMP  (cytosol)
   Genes: bpe:BP3416

36. 5'-AMP nucleotidase, EC 3.1.3.5, 3.1.3.99
   IMP + H2O <=> Inosine + Phosphate  (cytosol)
   Genes: bih:BIP78_1623 or bpe:BP1719 or nmk:CHR53_23625 or bpe:BP0294 or hip:CGSHiEE_04680

37. ADENYLOSUCCINATE-SYNTHASE-RXN, EC 6.3.4.4
   GTP + L-Aspartate + IMP => Phosphate + GDP + 2 H+ + Adenylosuccinate  (cytosol)
   Genes: bpe:BP2188

38. IMP dehydrogenase, EC 1.1.1.205
   H2O + NAD + IMP <=> NADH + H+ + XMP  (cytosol)
   Genes: bpe:BP2625

39. Gmp Synthetase, EC 6.3.4.1, 6.3.5.2
   ATP + NH3 + XMP => PPi + AMP + GMP + 3 H+  (cytosol)
   Genes: bpe:BP2624 or bpe:BP1437

40. GMP synthase, EC 6.3.5.2
   H2O + ATP + L-Glutamine + XMP => PPi + AMP + L-Glutamate + 3 H+ + GMP  (cytosol)
   Genes: bpe:BP2624 or bpe:BP1437

41. Xanthosine 5'-Phosphate Phosphohydrolase, EC 3.1.3.5
   H2O + XMP => Xanthosine + Phosphate  (cytosol)
   Genes: bih:BIP78_1623 or bpe:BP1719 or nmk:CHR53_23625 or bpe:BP0294 or hip:CGSHiEE_04680

42. Guanine Deaminase, EC 3.5.4.3
   H2O + H+ + Guanine => NH3 + XAN  (cytosol)
   Genes: mmk:MU9_2190

43. Xanthine Dehydrogenase, EC 1.1.1.204, 1.17.1.4
   XAN + H2O + NAD <=> Urate + NADH + H+  (cytosol)
   Genes: svl:Strvi_4354 or amq:AMETH_3082 or bsu:BSU32510

44. Urate,Nadh:Oxygen Oxidoreductase (5-Hydroxyisourate Forming), EC 1.14.13.113
   NADH + O2 + H+ + Urate => 5-Hydroxyisourate + H2O + NAD  (cytosol)
   Genes: kgy:EHF36_08190

45. Hypoxanthine:Nad+ Oxidoreductase, EC 1.17.1.4
   HYXN + H2O + NAD <=> NADH + H+ + XAN  (cytosol)
   Genes: svl:Strvi_4354 or amq:AMETH_3082 or bsu:BSU32510

46. Xmp:Pyrophosphate Phosphoribosyltransferase, EC 2.4.2.22, 2.4.2.8
   PRPP + XAN => PPi + H+ + XMP  (cytosol)
   Genes: rht:NT26_1525

47. APS:ATP adenylyltransferase, EC 2.7.7.53
   ATP + APS => Sulfate + H+ + AppppA  (cytosol)
   Genes: cef:CE0265 or aba:Acid345_4660

48. Bis(5'-Nucleosyl)-Tetraphosphatase (Symmetrical), EC 3.6.1.41
   AppppA + H2O <=> 2 ADP  (cytosol)
   Genes: acu:Atc_0735 or bpe:BP0324

49. ADP:ATP adenylyltransferase, EC 2.7.7.53
   ATP + ADP => Phosphate + H+ + AppppA  (cytosol)
   Genes: cef:CE0265 or aba:Acid345_4660

50. ATP:IDP phosphotransferase, EC 2.7.4.6
   IDP + ATP <=> ITP + ADP  (cytosol)
   Genes: bpe:BP2202

51. Inosine 5'-triphosphate pyrophosphohydrolase, EC 3.6.1.-, 3.6.1.19, 3.6.1.8
   H2O + ITP => PPi + 2 H+ + IMP  (cytosol)
   Genes: gct:GC56T3_0826 or bbr:BB2956

52. ATP:ADP phosphatransferase
   =>
   Genes: bpe:BP2202 Closed in the default model.

53. Gdp Phosphotransferase, EC 2.7.4.6
   ATP + GDP <=> ADP + GTP  (cytosol)
   Genes: bpe:BP2202

54. Atp:Didp Phosphotransferase, EC 2.7.4.6
   dIDP + ATP <=> dITP + ADP  (cytosol)
   Genes: bpe:BP2202

55. 2'-Deoxyinosine-5'-triphosphate pyrophosphohydrolase, EC 3.6.1.-, 3.6.1.19
   H2O + dITP => dIMP + PPi + 2 H+  (cytosol)
   Genes: gct:GC56T3_0826 or bbr:BB2956

56. Phosphoribosylaminoimidazole-Succinocarboxamide Synthetase, EC 6.3.2.6
   5'-Phosphoribosyl-4-carboxy-5-aminoimidazole + ATP + L-Aspartate => SAICAR + ADP + Phosphate + 2 H+  (cytosol)
   Genes: bpe:BP1521

57. Gtp Diphosphokinase, EC 2.7.6.5
   ATP + GTP <=> AMP + 2 H+ + Guanosine 5'-triphosphate,3'-diphosphate  (cytosol)
   Genes: bpe:BP1576 or bpe:BP3587

58. Guanosine-5'-Triphosphate,3'-Diphosphate Pyrophosphatase, EC 3.6.1.11, 3.6.1.40
   Guanosine 5'-triphosphate,3'-diphosphate + H2O => Guanosine 3',5'-bis(diphosphate) + Phosphate + H+  (cytosol)
   Genes: bpe:BP1073 or tav:G4V39_10830 or tid:Thein_0147

59. Guanosine-3',5'-bis(diphosphate) 3'-pyrophosphohydrolase, EC 3.1.7.2
   H2O + Guanosine 3',5'-bis(diphosphate) => PPi + GDP  (cytosol)
   Genes: bpe:BP1576

60. XTP pyrophosphohydrolase, EC 3.6.1.-, 3.6.1.19, 3.6.1.66
   XTP + H2O => PPi + 2 H+ + XMP  (cytosol)
   Genes: gct:GC56T3_0826 or bbr:BB2956

61. GTP diphosphohydrolase (diphosphate-forming), EC 3.6.1.19, 3.6.1.8
   H2O + GTP => PPi + 2 H+ + GMP  (cytosol)
   Genes: gct:GC56T3_0826 or bbr:BB2956

62. Amp Phosphoribohydrolase, EC 3.2.2.4
   H2O + AMP <=> alpha-D-Ribose 5-phosphate + Adenine  (cytosol)
   Genes: bpe:BP1583 or idt:C5610_04625

63. ADENPRIBOSYLTRAN-RXN, EC 2.4.2.7, 2.4.2.8
   PRPP + Adenine => PPi + AMP + H+  (cytosol)
   Genes: bpar:BN117_4094 or syf:Synpcc7942_2454

64. Adenine aminohydrolase, EC 3.5.4.2
   H2O + H+ + Adenine <=> NH3 + HYXN  (cytosol)
   Genes: acin:CBP34_04590

65. 5-carboxyamino-1-(5-phospho-D-ribosyl)imidazole carboxymutase, EC 5.4.99.18
   5'-Phosphoribosyl-4-carboxy-5-aminoimidazole => 5-phosphoribosyl-5-carboxyaminoimidazole + H+  (cytosol)
   Genes: bpe:BP1526

66. Adp-Ribose Pyrophosphatase, EC 3.6.1.-, 3.6.1.13, 3.6.1.21
   ADPribose + H2O => ribose-5-phosphate + AMP + 2 H+  (cytosol)
   Genes: bpe:BP1194 or elm:ELI_2519 or ctm:Cabther_A1210

67. 2',3'-Cyclic GMP 3'-nucleotidohydrolase, EC 3.1.4.16
   2',3'-Cyclic GMP + H2O <=> Gp + H+  (cytosol)
   Genes: nmk:CHR53_23625

68. 3'-nucleotidase (GMP), EC 3.1.3.6
   H2O + Gp => Phosphate + Guanosine  (cytosol)
   Genes: nmk:CHR53_23625

69. 2',3'-Cyclic AMP 3'-nucleotidohydrolase, EC 3.1.4.16
   2',3'-Cyclic AMP + H2O <=> 3'-AMP + H+  (cytosol)
   Genes: nmk:CHR53_23625

70. 3'-Adenosine monophosphate phosphohydrolase, EC 3.1.3.6
   H2O + 3'-AMP => Phosphate + Adenosine  (cytosol)
   Genes: nmk:CHR53_23625

71. Ureidoglycine Aminohydrolase, EC 3.5.3.-, 3.5.3.26
   Ureidoglycine + H2O => NH3 + Ureidoglycolate  (cytosol)
   Genes: malu:KU6B_04940

72. Ureidoglycolase, EC 4.3.2.3
   Ureidoglycolate <=> Glyoxalate + Urea  (cytosol)
   Genes: asw:CVS48_09560

73. Adenylokinase, EC 2.7.4.3
   ATP + AMP + H+ <=> 2 ADP  (cytosol)
   Genes: bpe:BP2769

74. Glutamine Ribosylpyrophosphate 5-Phosphate Amidotransferase, EC 2.4.2.14
   H2O + L-Glutamine + PRPP => PPi + L-Glutamate + H+ + 5-Phosphoribosylamine  (cytosol)
   Genes: bpe:BP1415

75. Phosphoribosylglycinamide Synthetase, EC 6.3.4.13
   5-Phosphoribosylamine + ATP + Glycine => GAR + ADP + Phosphate + H+  (cytosol)
   Genes: bpar:BN117_1747

Subsystem: Purine metabolism